Pantothenate and CoA biosynthesis in an organism or community that the file does not name
Subsystem of bin17.mdl (vicru93/Community-scale-metabolic-modelling-in-AD), a genome-scale metabolic model of an organism or community that the file does not name. It holds 11 reactions and 18 genes.
The model file names no subsystems; reactions are grouped by the subsystem or pathway that their identifiers have in BiGG, VMH, KEGG or MetaCyc, so a group may be only a fragment of its pathway.

reaction | equation | compartment | EC | gene rule | PMID
rxn12510_c0: ATP:pantothenate 4'-phosphotransferase | ATP + PAN => ADP + H+ + 4-phosphopantothenate | cytosol | 2.7.1.33 | bin17.fa_assembly.RAST.CDS.1822 and bin17.fa_assembly.RAST.CDS.1822_mRNA | -
rxn03047_c0: ATP:pantothenate 4'-phosphotransferase | ATP + N-Pantothenoylcysteine => ADP + H+ + (R)-4'-Phosphopantothenoyl-L-cysteine | cytosol | 2.7.1.33 | bin17.fa_assembly.RAST.CDS.1822 and bin17.fa_assembly.RAST.CDS.1822_mRNA | -
rxn01790_c0: (R)-Pantoate:NADP+ 2-oxidoreductase | NADP + Pantoate <=> NADPH + H+ + 2-Dehydropantoate | cytosol | 1.1.1.169 | bin17.fa_assembly.RAST.CDS.1033 and bin17.fa_assembly.RAST.CDS.2138_mRNA and bin17.fa_assembly.RAST.CDS.2138 and bin17.fa_assembly.RAST.CDS.1033_mRNA | -
rxn00912_c0: 5,10-Methylenetetrahydrofolate:3-methyl-2-oxobutanoate hydroxymethyltransferase | H2O + 3-Methyl-2-oxobutanoate + 5-10-Methylenetetrahydrofolate <=> Tetrahydrofolate + 2-Dehydropantoate | cytosol | 2.1.2.11 | bin17.fa_assembly.RAST.CDS.1035_mRNA and bin17.fa_assembly.RAST.CDS.1212_mRNA and bin17.fa_assembly.RAST.CDS.1212 and bin17.fa_assembly.RAST.CDS.1035 and bin17.fa_assembly.RAST.CDS.1034 and bin17.fa_assembly.RAST.CDS.1034_mRNA | -
rxn02128_c0: ATP:pantothenate 4'-phosphotransferase | ATP + Pantetheine => ADP + H+ + Phosphopantetheine | cytosol | 2.7.1.34, 2.7.1.33 | bin17.fa_assembly.RAST.CDS.1822 and bin17.fa_assembly.RAST.CDS.1822_mRNA | -
rxn02175_c0: ATP:pantetheine-4'-phosphate adenylyltransferase | ATP + Phosphopantetheine => PPi + Dephospho-CoA | cytosol | 2.7.7.3 | bin17.fa_assembly.RAST.CDS.1167 and bin17.fa_assembly.RAST.CDS.1167_mRNA | -
rxn00100_c0: ATP:dephospho-CoA 3'-phosphotransferase | ATP + Dephospho-CoA => ADP + CoA + H+ | cytosol | 2.7.1.24 | bin17.fa_assembly.RAST.CDS.425_mRNA and bin17.fa_assembly.RAST.CDS.425 | -
rxn00003_c0: pyruvate:pyruvate acetaldehydetransferase (decarboxylating) | 2 Pyruvate + H+ => ALCTT + CO2 | cytosol | 2.2.1.6 | - | -
rxn02186_c0: 2,3-Dihydroxy-3-methylbutanoate:NADP+ oxidoreductase (isomerizing) | NADPH + H+ + ALCTT => NADP + 2,3-Dihydroxy-isovalerate | cytosol | 1.1.1.86 | - | -
rxn00898_c0: 2,3-Dihydroxy-3-methylbutanoate hydro-lyase | 2,3-Dihydroxy-isovalerate => H2O + 3-Methyl-2-oxobutanoate | cytosol | 4.2.1.9 | bin17.fa_assembly.RAST.CDS.878_mRNA and bin17.fa_assembly.RAST.CDS.878 | -
rxn06023_c0: CoA:apo-[acyl-carrier-protein] pantetheinephosphotransferase | CoA + apo-ACP => Adenosine 3-5-bisphosphate + ACP | cytosol | 2.7.8.7, 2.7.8.- | - | -